Alanine, aspartate and glutamate metabolism in Saccharomyces cerevisiae
Subsystem of Saccharomyces cerevisiae-M-839.6428285154686 (SandraCastilloPriego/CarveFungi), a genome-scale metabolic model of Saccharomyces cerevisiae. It holds 18 reactions and 31 genes.
The model file names no subsystems; reactions are grouped by the subsystem or pathway that their identifiers have in BiGG, VMH, KEGG or MetaCyc, so a group may be only a fragment of its pathway.

1. L-Aspartate:2-oxoglutarate aminotransferase (2.6.1.1) (UF01196_X)
   L-glutamate + oxaloacetate(2-) ⇌ 2-oxoglutarate + L-aspartate  (peroxisome)
   KEGG R00355

2. succinate-semialdehyde:NADP+ oxidoreductase (1.2.1.16|1.2.1.79) (UF00473_C)
   H2O + NADP(3-) + succinicate semialdehyde(1-) → 2 H+ + NADPH(4-) + succinate(2-)  (cytosol)
   Genes: NP_009560.1
   KEGG R00714

3. L-glutamate:NADP+ oxidoreductase (deaminating) (1.4.1.3|1.4.1.4|1.4.1.13) (UF00736_C)
   2-oxoglutarate + H+ + NADPH(4-) + ammonium → L-glutamate + H2O + NADP(3-)  (cytosol)
   Genes: NP_015020.3 or NP_009339.1 or NP_010110.1
   KEGG R00248

4. L-Aspartate:2-oxoglutarate aminotransferase (2.6.1.1) (UF01196_C)
   L-glutamate + oxaloacetate(2-) ⇌ 2-oxoglutarate + L-aspartate  (cytosol)
   Genes: NP_013127.2
   KEGG R00355

5. L-glutamate:NAD+ oxidoreductase (transaminating) (1.4.1.14) (UF00726_C)
   2-oxoglutarate + L-glutamine zwitterion + H+ + NADH(2-) → 2 L-glutamate + NAD(1-)  (cytosol)
   Genes: NP_010110.1
   KEGG R00093

6. L-glutamate 1-carboxy-lyase (4-aminobutanoate-forming) (4.1.1.15) (UF01881_C)
   L-glutamate → 4-aminobutanoate + CO2  (cytosol)
   Genes: NP_013976.1
   KEGG R00261

7. 4-aminobutanoate:2-oxoglutarate aminotransferase (2.6.1.19) (UF01208_C)
   4-aminobutanoate + 2-oxoglutarate + H+ → L-glutamate + succinicate semialdehyde(1-)  (cytosol)
   Genes: NP_011533.3
   KEGG R01648

8. L-Glutamate:ammonia ligase (ADP-forming) (6.3.1.2) (UF02356_C)
   ATP(4-) + L-glutamate + ammonium → ADP(3-) + L-glutamine zwitterion + H+ + phosphate  (cytosol)
   Genes: NP_015360.2
   KEGG R00253

9. (1.4.1.13|1.4.7.1|3.5.1.2|3.5.1.38|4.3.3.6|6.3.4.2|6.3.5.2|6.3.5.4|6.3.5.5) (UF00725_C), EC 1.4.1.14, 4.3.2.10, 6.3.5.13
   L-glutamine zwitterion + H2O → L-glutamate + ammonium  (cytosol)
   Genes: NP_013944.1 or NP_010110.1 or NP_012637.4 or NP_009514.1 or NP_012405.2 or NP_014066.1 or NP_116596.1 or NP_013814.1 or NP_013813.1 or NP_011640.1 or NP_015471.1
   KEGG R00256

10. L-glutamine:D-fructose-6-phosphate isomerase (deaminating) (2.6.1.16) (UF01204_C)
   beta-D-fructofuranose 6-phosphate(2-) + L-glutamine zwitterion → alpha-D-glucosamine 6-phosphate + L-glutamate  (cytosol)
   Genes: NP_012818.1
   KEGG R00768

11. L-aspartate:L-glutamine amido-ligase (AMP-forming) (6.3.5.4) (UF02385_C)
   L-aspartate + ATP(4-) + L-glutamine zwitterion + H2O → AMP(2-) + L-asparagine zwitterion + L-glutamate + H+ + diphosphate(3-)  (cytosol)
   Genes: NP_011640.1 or NP_015471.1
   KEGG R00578

12. L-asparagine amidohydrolase (3.5.1.1|3.5.1.38|3.5.5.4) (UF01754_C)
   L-asparagine zwitterion + H2O → L-aspartate + ammonium  (cytosol)
   Genes: NP_013256.1 or NP_013259.1 or NP_013258.1 or NP_010607.3 or NP_013261.1 or NP_012102.1
   KEGG R00485

13. L-Citrulline:L-aspartate ligase (AMP-forming) (6.3.4.5) (UF02380_C)
   L-aspartate + ATP(4-) + L-citrulline zwitterion → AMP(2-) + (N(omega)-L-arginino)succinate(1-) + H+ + diphosphate(3-)  (cytosol)
   Genes: NP_014583.2
   KEGG R01954

14. 2-(Nomega-L-arginino)succinate arginine-lyase (fumarate-forming) (4.3.2.1) (UF02136_C)
   (N(omega)-L-arginino)succinate(1-) ⇌ L-argininium + fumarate(2-)  (cytosol)
   Genes: NP_011882.1
   KEGG R01086

15. L-glutamate:NAD+ oxidoreductase (deaminating) (1.4.1.2|1.4.1.3) (UF00730_C)
   2-oxoglutarate + H+ + NADH(2-) + ammonium → L-glutamate + H2O + NAD(1-)  (cytosol)
   Genes: NP_010066.1
   KEGG R00243

16. L-glutamate:NADP+ oxidoreductase (deaminating) (1.4.1.3|1.4.1.4|1.4.1.13) (UF00736_M)
   2-oxoglutarate + H+ + NADPH(4-) + ammonium → L-glutamate + H2O + NADP(3-)  (mitochondrion)
   KEGG R00248

17. L-Aspartate:2-oxoglutarate aminotransferase (2.6.1.1) (UF01196_M)
   L-glutamate + oxaloacetate(2-) ⇌ 2-oxoglutarate + L-aspartate  (mitochondrion)
   Genes: NP_013243.1 or NP_012816.1
   KEGG R00355

18. L-Alanine:2-oxoglutarate aminotransferase (2.6.1.2) (UF01209_M)
   L-glutamate + pyruvate → 2-oxoglutarate + L-alanine zwitterion  (mitochondrion)
   Genes: NP_013190.1
   KEGG R00258